AGORA2 Bacillus atrophaeus ATCC 9372 1: Nucleotide interconversion
Organism: Bacillus atrophaeus ATCC 9372 1
71 reactions and 67 genes.

reaction | equation | compartment | EC | gene rule | PMID
23PDE2: 2,3-Cyclic UMP 3-nucleotidohydrolase | 2,3-cyclic UMP(1-) + H2O => 3-UMP(2-) + H+ | cytosol | 3.1.4.16 | BATRMS_RS19850 or WP_003328637.1 | -
23PDE4: 2,3-Cyclic CMP 3-nucleotidohydrolase | 2,3-Cyclic CMP + H2O => 3-cmp + H+ | cytosol | 3.1.4.16 | WP_003328637.1 or BATRMS_RS19850 | -
23PDE7: 2,3-Cyclic AMP 3-nucleotidohydrolase | 2,3-Cyclic AMP + H2O => 3-AMP(2-) + H+ | cytosol | 3.1.4.16 | BATRMS_RS19850 or WP_003328637.1 | -
23PDE9: 2,3-Cyclic GMP 3-nucleotidohydrolase | 2,3-Cyclic GMP + H2O => 3-GMP + H+ | cytosol | 3.1.4.16 | WP_003328637.1 or BATRMS_RS19850 | -
ADK1: Adenylate Kinase | AMP + ATP <=> 2 ADP | cytosol | 2.7.4.3 | 903520.3.3931_17.peg | -
ADK2: adenylate kinase (Inorganic triphosphate) | AMP + triphosphate(5-) <=> ADP + Diphosphate | cytosol | 2.7.4.3 | BATRMS_RS18505 or AAHT65_RS07295 [WP_003328269.1] | -
ADK3: Adentylate Kinase (GTP) | AMP + GTP <=> ADP + GDP | cytosol | 2.7.4.10, 2.7.4.4 | 903520.3.3931_17.peg | -
ADNCYC: Adenylate Cyclase | ATP => 3,5-cyclic AMP(1-) + Diphosphate | cytosol | 4.6.1.1 | BATRMS_RS08075 or BATRMS_RS08075 | -
ADPRDP: ADPribose Diphosphatase | ADPribose + H2O => AMP + 2 H+ + alpha-D-Ribose 5-phosphate | cytosol | 3.6.1.13 | WP_003327501.1 or BATRMS_RS15240 or WP_003325555.1 | -
BPNT: 3, 5-Bisphosphate Nucleotidase | H2O + adenosine 3,5-bismonophosphate(4-) => AMP + phosphate | cytosol | 3.1.3.7, 3.1.3.97 | - | -
CYTDK1: ATPcytidine 5-Phosphotransferase | ATP + Cytidine => ADP + CMP + H+ | cytosol | 2.7.1.213, 2.7.1.48 | BATRMS_RS16480 or udk [WP_003325330.1] | -
CYTDK2: cytidine kinase (GTP) | Cytidine + GTP => CMP + GDP + H+ | cytosol | 2.7.1.213, 2.7.1.48 | BATRMS_RS16480 or udk [WP_003325330.1] | -
CYTK1: Cytidylate Kinase (CMP) | ATP + CMP <=> ADP + CDP | cytosol | 2.7.4.14, 2.7.4.25 | cmk [WP_004429739.1] or BATRMS_RS14495 | -
ADK5: adenylate kinase (CTP) | AMP + CTP <=> ADP + CDP | cytosol | - | 903520.3.3931_17.peg | -
NDPK3: Nucleoside-Diphosphate Kinase (ATP:CDP) | ATP + CDP <=> ADP + CTP | cytosol | 2.7.4.6 | BATRMS_RS14410 or ndk [WP_004429759.1] | -
RNDR3: Ribonucleoside-Diphosphate Reductase (CDP) | CDP + Reduced thioredoxin => dCDP + H2O + Oxidized thioredoxin | cytosol | 1.17.4.1 | BATRMS_RS05145 and BATRMS_RS05140 and BATRMS_RS05135 | -
ADK8: adenylate kinase (dCTP) | AMP + dCTP <=> ADP + dCDP | cytosol | - | 903520.3.3931_17.peg | -
CYTK2: Cytidylate Kinase (dCMP) | ATP + dCMP <=> ADP + dCDP | cytosol | 2.7.4.13, 2.7.4.14, 2.7.4.25 | BATRMS_RS14495 or cmk [WP_004429739.1] | -
NDPK7: Nucleoside-Diphosphate Kinase (ATP:dCDP) | ATP + dCDP <=> ADP + dCTP | cytosol | 2.7.4.6 | BATRMS_RS14410 or ndk [WP_004429759.1] | -
DURIK1: Deoxyuridine Kinase (ATP:Deoxyuridine) | ATP + Deoxyuridine => ADP + dUMP + H+ | cytosol | 2.7.1.145, 2.7.1.21 | (BATRMS_RS02065 or BATRMS_RS14870 or WP_004429600.1 or WP_003326531.1) or (WP_003327644.1 or WP_003329009.1) | -
TMDS: Thymidylate Synthase | dUMP + 5,10-Methylenetetrahydrofolate => 7,8-Dihydrofolate + dTMP | cytosol | 2.1.1.45 | 903520.3.3003_20.peg or 903520.3.4047_20.peg or 903520.3.4048_20.peg | -
DTMPK: DTMP Kinase | ATP + dTMP => ADP + dTDP | cytosol | 2.7.4.12, 2.7.4.13, 2.7.4.9 | BATRMS_RS18635 or WP_003328607.1 | -
ADK10: adenylate kinase (dTTP) | AMP + dTTP <=> ADP + dTDP | cytosol | - | 903520.3.3931_17.peg | -
NDPK4: Nucleoside-Diphosphate Kinase (ATP:dTDP) | ATP + dTDP <=> ADP + dTTP | cytosol | 2.7.4.6 | BATRMS_RS14410 or ndk [WP_004429759.1] | -
URIDK3: ATP:dUMP Phosphotransferase | ATP + dUMP <=> ADP + dUDP | cytosol | 3.2.1.18 | (BATRMS_RS05995 or gmk [WP_003329002.1]) or WP_003328607.1 | -
ADK11: adenylate kinase (dUTP) | AMP + dUTP <=> ADP + dUDP | cytosol | - | 903520.3.3931_17.peg | -
NDPK6: Nucleoside-Diphosphate Kinase (ATP:dUDP) | ATP + dUDP <=> ADP + dUTP | cytosol | 2.7.4.6 | BATRMS_RS14410 or ndk [WP_004429759.1] | -
DURIPP: Deoxyuridine Phosphorylase | Deoxyuridine + phosphate <=> 2-Deoxy-D-ribose 1-phosphate + uracil | cytosol | 2.4.2.1, 2.4.2.2, 2.4.2.3, 2.4.2.4 | (BATRMS_RS18125 or BATRMS_RS15175 or BATRMS_RS13740) or (BATRMS_RS00395 or WP_003326239.1) or (WP_003325759.1 or WP_003325570.1) | -
INSH: Inosine hydrolase | H2O + Inosine => Hypoxanthine + D-ribose | cytosol | 3.2.2.8 | mutM [WP_003325117.1] | -
HXAND: hypoxanthine dehydrogenase | H2O + Hypoxanthine + NAD+ => H+ + NADH + Xanthine | cytosol | 1.17.1.4 | BATRMS_RS09975 | -
PUNP7: Purine-Nucleoside Phosphorylase (Xanthosine) | phosphate + xanthosine <=> alpha-D-Ribose 1-phosphate + Xanthine | cytosol | 2.4.2.-, 2.4.2.1 | (BATRMS_RS15175 or BATRMS_RS18125 or BATRMS_RS13740) or (WP_003325570.1 or WP_003325759.1) | -
PUNP1: Purine-Nucleoside Phosphorylase (Adenosine) | Adenosine + phosphate <=> Adenine + alpha-D-Ribose 1-phosphate | cytosol | 2.4.2.1 | (BATRMS_RS15175 or BATRMS_RS18125 or BATRMS_RS13740) or (WP_003325759.1 or WP_003325570.1) | -
ADD: adenine deaminase | Adenine + H2O + H+ => Hypoxanthine + Ammonium | cytosol | 3.5.4.2 | WP_003328458.1 or BATRMS_RS17015 or WP_003329142.1 or BATRMS_RS06590 | -
NDPK1: Nucleoside-Diphosphate Kinase (ATP:GDP) | ATP + GDP <=> ADP + GTP | cytosol | 2.7.4.6 | BATRMS_RS14410 or ndk [WP_004429759.1] | -
NDPK10: Nucleoside-Diphosphate Kinase (ATP:DIDP) | ATP + dIDP <=> ADP + dITP(4-) | cytosol | 2.7.4.6 | ndk [WP_004429759.1] | -
NDPK2: Nucleoside-Diphosphate Kinase (ATP:UDP) | ATP + UDP <=> ADP + UTP | cytosol | 2.7.4.6 | 903520.3.3100_16.peg | -
CTPS1: CTP Synthase (NH3) | ATP + Ammonium + UTP => ADP + CTP + 2 H+ + phosphate | cytosol | 6.3.4.2 | BATRMS_RS02020 or (WP_003325088.1 or BATRMS_RS03695) | -
CYTDK4: UTPcytidine 5-phosphotransferase | Cytidine + UTP => CMP + H+ + UDP | cytosol | 2.7.1.48 | BATRMS_RS16480 or udk [WP_003325330.1] | -
UTPATPT: Uridine triphosphate:AMP phosphotransferase | AMP + UTP <=> ADP + UDP | cytosol | 2.7.4.10 | 903520.3.3931_17.peg | -
NPPH: ATP:nucleoside-phosphate phosphotransferase | ATP + Nucleoside phosphate <=> ADP + Nucleoside diphosphate | cytosol | - | gmk [WP_003329002.1] or BATRMS_RS05995 | -
NTPPH: NTP phosphohydrolase | H2O + Nucleoside triphosphate <=> H+ + Nucleoside diphosphate + phosphate | cytosol | - | WP_013390615.1 | -
NTD7: 5-Nucleotidase (AMP) | AMP + H2O => Adenosine + phosphate | cytosol | 3.1.3.5 | BATRMS_RS09270 or BATRMS_RS19850 | -
ADNK1: Adenosine Kinase | Adenosine + ATP => ADP + AMP + H+ | cytosol | 2.7.1.20, 2.7.1.74 | WP_003325119.1 or BATRMS_RS03830 | -
RNDR1: Ribonucleoside-Diphosphate Reductase (ADP) | ADP + Reduced thioredoxin => dADP + H2O + Oxidized thioredoxin | cytosol | 1.17.4.1 | BATRMS_RS05140 and BATRMS_RS05135 and BATRMS_RS05145 | -
ADK7: adenylate kinase (dATP) | AMP + dATP <=> ADP + dADP | cytosol | - | 903520.3.3931_17.peg | -
GK2: guanylate kinase (GMPdATP) | dATP + GMP <=> dADP + GDP | cytosol | 2.7.4.8 | BATRMS_RS05995 or gmk [WP_003329002.1] | -
NDPK8: Nucleoside-Diphosphate Kinase (ATP:dADP) | ATP + dADP <=> ADP + dATP | cytosol | 2.7.4.6 | BATRMS_RS14410 or ndk [WP_004429759.1] | -
r0345: ATP:AMP Phosphotransferase Ec:2.7.4.11 | ATP + dAMP(2-) <=> ADP + dADP | cytosol | 2.7.4.11 | AAHT65_RS07295 [WP_003328269.1] or BATRMS_RS18505 | -
RNDR2: Ribonucleoside-Diphosphate Reductase (GDP) | GDP + Reduced thioredoxin => dGDP + H2O + Oxidized thioredoxin | cytosol | 1.17.4.1 | BATRMS_RS05135 and BATRMS_RS05140 and BATRMS_RS05145 | -
ADK9: adenylate kinase (dGTP) | AMP + dGTP <=> ADP + dGDP | cytosol | - | 903520.3.3931_17.peg | -
DGK1: Deoxyguanylate Kinase (dGMP:ATP) | ATP + dGMP <=> ADP + dGDP | cytosol | 2.7.4.12, 2.7.4.13, 2.7.4.8 | (BATRMS_RS05995 or gmk [WP_003329002.1]) or (BATRMS_RS05995 or gmk [WP_003329002.1]) | -
NDPK5: Nucleoside-Diphosphate Kinase (ATP:dGDP) | ATP + dGDP <=> ADP + dGTP | cytosol | 2.7.4.6 | BATRMS_RS14410 or ndk [WP_004429759.1] | -
RNDR4: Ribonucleoside-Diphosphate Reductase (UDP) | Reduced thioredoxin + UDP => dUDP + H2O + Oxidized thioredoxin | cytosol | 1.17.4.1 | BATRMS_RS05135 and BATRMS_RS05140 and BATRMS_RS05145 | -
SADT: Sulfate Adenylyltransferase | ATP + H+ + sulfate => 5-adenylyl sulfate(2-) + Diphosphate | cytosol | 2.7.7.4 | 903520.3.1706_11.peg or 903520.3.1708_4.peg or 903520.3.196_11.peg | -
ADSK: Adenylyl-Sulfate Kinase | 5-adenylyl sulfate(2-) + ATP => ADP + H+ + Phosphoadenosine phosphosulfate | cytosol | 2.7.1.25 | 903520.3.1268.peg or 903520.3.1789.peg | -
TMDK1: Thymidine Kinase (ATP:Thymidine) | ATP + Thymidine => ADP + dTMP + H+ | cytosol | 2.7.1.145, 2.7.1.21 | (WP_004429600.1 or BATRMS_RS02065 or BATRMS_RS14870 or WP_003326531.1) or (WP_003329009.1 or WP_003327644.1) | -
UMPK: UMP Kinase | ATP + UMP <=> ADP + UDP | cytosol | 2.7.4.14, 2.7.4.22, 2.7.4.4 | (BATRMS_RS18505 or AAHT65_RS07295 [WP_003328269.1]) or (gmk [WP_003329002.1] or BATRMS_RS05995) | -
ADSS: Adenylosuccinate Synthase | L-aspartate + GTP + IMP => N6-(1,2-Dicarboxyethyl)-AMP + GDP + 2 H+ + phosphate | cytosol | 6.3.4.4 | 903520.3.205.peg | -
CYTDK3: ITPcytidine 5-phosphotransferase | Cytidine + ITP(3-) => CMP + H+ + IDP(3-) | cytosol | 2.7.4.14 | BATRMS_RS14495 or cmk [WP_004429739.1] | -
NDPK9: Nucleoside-Diphosphate Kinase (ATP:IDP) | ATP + IDP(3-) <=> ADP + ITP(3-) | cytosol | 2.7.4.6 | BATRMS_RS14410 or ndk [WP_004429759.1] | -
DADNK: Deoxyadenosine Kinase | ATP + 2-deoxyadenosine => ADP + dAMP(2-) + H+ | cytosol | 2.7.1.145, 2.7.1.74, 2.7.1.76 | (BATRMS_RS02655 or BATRMS_RS02650 or BATRMS_RS14860 or WP_013390586.1) and (BATRMS_RS02655 or BATRMS_RS02650 or BATRMS_RS14860 or WP_003328098.1) | -
NTD6: 5-Nucleotidase (dAMP) | dAMP(2-) + H2O => 2-deoxyadenosine + phosphate | cytosol | 3.1.3.5, 3.1.3.89 | BATRMS_RS19850 or BATRMS_RS09270 | -
GK1: Guanylate Kinase (GMP:ATP) | ATP + GMP <=> ADP + GDP | cytosol | 2.7.4.8 | (gmk [WP_003329002.1] or BATRMS_RS05995) or (gmk [WP_003329002.1] or BATRMS_RS05995) | -
GMPR: GMP Reductase | GMP + 2 H+ + NADPH => IMP + NADP+ + Ammonium | cytosol | 1.7.1.7 | 903520.3.2068.peg | -
IMPD: IMP Dehydrogenase | H2O + IMP + NAD+ => H+ + NADH + Xanthosine 5-phosphate | cytosol | 1.1.1.205 | 903520.3.3608_19.peg | -
GMPS2: GMP Synthase | ATP + L-glutamine + H2O + Xanthosine 5-phosphate => AMP + L-glutamate + GMP + 2 H+ + Diphosphate | cytosol | 6.3.5.2 | 903520.3.580_17.peg | -
NTD9: 5-Nucleotidase (GMP) | GMP + H2O => Guanosine + phosphate | cytosol | 3.1.3.5 | BATRMS_RS19850 or BATRMS_RS09270 | -
r1384: Guanosine Aminohydrolase | Guanosine + H2O + H+ <=> Ammonium + xanthosine | cytosol | 3.5.4.15 | BATRMS_RS11475 | -
NTD10: 5-Nucleotidase (XMP) | H2O + Xanthosine 5-phosphate => phosphate + xanthosine | cytosol | 3.1.3.5 | BATRMS_RS19850 or BATRMS_RS09270 | -
NTD8: 5-Nucleotidase (dGMP) | dGMP + H2O => Deoxyguanosine + phosphate | cytosol | 3.1.3.5, 3.1.3.89 | BATRMS_RS09270 or BATRMS_RS19850 | -
r0456: ATP:Deoxyguanosine 5-Phosphotransferase | ATP + Deoxyguanosine => ADP + dGMP + H+ | cytosol | 2.7.1.113 | ((BATRMS_RS02655 or BATRMS_RS14860 or BATRMS_RS02650 or WP_013390586.1) and (BATRMS_RS02655 or BATRMS_RS14860 or BATRMS_RS02650 or WP_003328098.1)) or (BATRMS_RS02655 or BATRMS_RS02650 or BATRMS_RS14860 or WP_003328098.1) | -